A KEGG organism pathway
Organism: Kwoniella europaea (Eukaryotes > Fungi > Basidiomycetes > Tremellomycetes)
Genes are placed on KEGG's reference pathway by orthology. The organism may not use every step.

Reaction sequence 1:
1) D-Fructose 6-phosphate => D-Glucosamine 6-phosphate. L-Glutamine + D-Fructose 6-phosphate <=> L-Glutamate + D-Glucosamine 6-phosphate (R00768, EC 2.6.1.16). Catalysed by glutamine---fructose-6-phosphate transaminase (isomerizing): V865_002913 (91101717).
2) D-Glucosamine 6-phosphate => N-Acetyl-D-glucosamine 6-phosphate. Acetyl-CoA + D-Glucosamine 6-phosphate <=> CoA + N-Acetyl-D-glucosamine 6-phosphate (R02058, EC 2.3.1.4). Catalysed by glucosamine-phosphate N-acetyltransferase: V865_004704 (91103505).
3) N-Acetyl-D-glucosamine 6-phosphate <=> N-Acetyl-alpha-D-glucosamine 1-phosphate (R08193, EC 5.4.2.3). Catalysed by phosphoacetylglucosamine mutase: V865_002176 (91100980).
4) N-Acetyl-alpha-D-glucosamine 1-phosphate => UDP-N-acetyl-alpha-D-glucosamine. UTP + N-Acetyl-alpha-D-glucosamine 1-phosphate <=> Diphosphate + UDP-N-acetyl-alpha-D-glucosamine (R00416, EC 2.7.7.23). Catalysed by UDP-N-acetylglucosamine/UDP-N-acetylgalactosamine diphosphorylase: V865_005081 (91103882).

Reaction sequence 2:
1) alpha-D-Glucose => alpha-D-Glucose 6-phosphate. ATP + alpha-D-Glucose <=> ADP + alpha-D-Glucose 6-phosphate (R01786, EC 2.7.1.1). Catalysed by hexokinase: V865_006846 (91105647), V865_008188 (91106989).
2) alpha-D-Glucose 6-phosphate => D-Glucose 1-phosphate. D-Glucose 1-phosphate <=> alpha-D-Glucose 6-phosphate (R00959, EC 5.4.2.2). Catalysed by phosphoglucomutase: V865_003335 (91102139).
3) D-Glucose 1-phosphate => UDP-glucose. UTP + D-Glucose 1-phosphate <=> Diphosphate + UDP-glucose (R00289, EC 2.7.7.9). Catalysed by UTP--glucose-1-phosphate uridylyltransferase: V865_007491 (91106292).

Reaction sequence 3:
1) D-Mannose => D-Mannose 6-phosphate. ATP + D-Mannose <=> ADP + D-Mannose 6-phosphate (R01326, EC 2.7.1.1). Catalysed by hexokinase: V865_006846, V865_008188.
2) D-Mannose 6-phosphate <=> D-Mannose 1-phosphate (R01818, EC 5.4.2.8). Catalysed by phosphomannomutase: V865_007289 (91106090).
3) D-Mannose 1-phosphate => GDP-mannose. GTP + D-Mannose 1-phosphate <=> Diphosphate + GDP-mannose (R00885, EC 2.7.7.13). Catalysed by mannose-1-phosphate guanylyltransferase: V865_000353 (91099157), V865_005369 (91104170).

Reaction sequence 4:
1) GDP-mannose => GDP-4-dehydro-6-deoxy-D-mannose. GDP-mannose <=> GDP-4-dehydro-6-deoxy-D-mannose + H2O (R00888, EC 4.2.1.47). Catalysed by GDPmannose 4,6-dehydratase: V865_007944 (91106745).
2) GDP-4-dehydro-6-deoxy-D-mannose => GDP-L-fucose. GDP-L-fucose + NADP+ <=> GDP-4-dehydro-6-deoxy-D-mannose + NADPH + H+ (R05692, EC 1.1.1.271). Catalysed by GDP-L-fucose synthase: V865_004028 (91102830).

Reaction sequence 5:
1) UDP-glucose <=> UDP-alpha-D-galactose (R00291, EC 5.1.3.2). Catalysed by UDP-glucose 4-epimerase: V865_006641 (91105442).
2) UDP-alpha-D-galactose <=> UDP-alpha-D-galactofuranose (R00505, EC 5.4.99.9). Catalysed by UDP-galactopyranose mutase: V865_000010 (91098814).

Reaction sequence 6 (genes listed for only part of it):
1) UDP-glucose => UDP-glucuronate. UDP-glucose + H2O + 2 NAD+ <=> UDP-glucuronate + 2 NADH + 2 H+ (R00286, EC 1.1.1.22). Catalysed by UDPglucose 6-dehydrogenase: V865_002488 (91101292).
2) UDP-glucuronate => UDP-D-xylose. UDP-glucuronate <=> UDP-D-xylose + CO2 (R01384, EC 4.1.1.35). Catalysed by UDP-glucuronate decarboxylase: V865_000355 (91099159).
3) UDP-D-xylose <=> UDP-L-arabinose. Reaction R01473. No gene is listed for this step.

Further reactions:
  D-Fructose 6-phosphate <=> D-Mannose 6-phosphate. D-Mannose 6-phosphate <=> D-Fructose 6-phosphate (R00772, EC 5.3.1.8). Catalysed by mannose-6-phosphate isomerase: V865_005322 (91104123), V865_005648 (91104449).
  N-Acetyl-alpha-D-galactosamine 1-phosphate => UDP-N-acetyl-D-galactosamine. UTP + N-Acetyl-alpha-D-galactosamine 1-phosphate <=> Diphosphate + UDP-N-acetyl-D-galactosamine (R10183, EC 2.7.7.83). Catalysed by UDP-N-acetylglucosamine/UDP-N-acetylgalactosamine diphosphorylase: V865_005081.
  myo-Inositol => D-Glucuronate. myo-Inositol + Oxygen <=> D-Glucuronate + H2O (R01184, EC 1.13.99.1). Catalysed by inositol oxygenase: V865_004614 (91103415).
  alpha-D-Glucose 6-phosphate <=> D-Fructose 6-phosphate (R13199, EC 5.3.1.9). Catalysed by glucose-6-phosphate isomerase: V865_008115 (91106916).
  D-Fructose => D-Fructose 6-phosphate. ATP + D-Fructose <=> ADP + D-Fructose 6-phosphate (R00760, EC 2.7.1.1). Catalysed by hexokinase: V865_006846, V865_008188.
  D-Glucosamine => D-Glucosamine 6-phosphate. ATP + D-Glucosamine <=> ADP + D-Glucosamine 6-phosphate (R01961, EC 2.7.1.1). Catalysed by hexokinase: V865_006846, V865_008188.

Name of this pathway: Biosynthesis of nucleotide sugars - Kwoniella europaea
KEGG pathway ker01250
Class: Pathway map

Modules complete in this genome:
  UDP-Glc biosynthesis, Glc => UDP-Glc (M00549)
  UDP-GlcNAc biosynthesis, eukaryotes, Fru-6P => UDP-GlcNAc (M00892)
  GDP-L-Fuc biosynthesis, GDP-Man => GDP-L-Fuc (M01016)
  UDP-Galf biosynthesis, UDP-Glc => UDP-Galf (M01004)
  GDP-Man biosynthesis, Man => GDP-Man (M01015)
  GDP-Man biosynthesis, Fru-6P => GDP-Man (M01000)
